A KEGG organism pathway
Organism: Rhizobium hidalgonense (Prokaryotes > Bacteria > Alphaproteobacteria > Rhizobium) (part 10 of 10)
Derived from the reference map by orthology, which does not show that the pathway is active here.

[Further reactions]
  (3R)-3-Hydroxyacyl-[acyl-carrier protein] <=> trans-2,3-Dehydroacyl-[acyl-carrier protein]. (3R)-3-Hydroxyacyl-[acyl-carrier protein] <=> trans-2,3-Dehydroacyl-[acyl-carrier protein] + H2O (R10208, EC 4.2.1.59). Catalysed by 3-hydroxyacyl-[acyl-carrier protein] dehydratase / trans-2-decenoyl-[acyl-carrier protein] isomerase: fabA; 3-hydroxyacyl-[acyl-carrier-protein] dehydratase: FFM81_008850, fabZ.
  UDP-N-acetylmuramoyl-L-alanine <=> UDP-N-acetylmuramoyl-L-alanyl-D-glutamate. ATP + UDP-N-acetylmuramoyl-L-alanine + D-Glutamate <=> ADP + Orthophosphate + UDP-N-acetylmuramoyl-L-alanyl-D-glutamate (R02783, EC 6.3.2.9). Catalysed by UDP-N-acetylmuramoylalanine--D-glutamate ligase: FFM81_006905.
  UDP-N-acetylmuramoyl-L-alanyl-gamma-D-glutamyl-L-lysine <=> UDPMurNAc(oyl-L-Ala-D-gamma-Glu-L-Lys-D-Ala-D-Ala). ATP + UDP-N-acetylmuramoyl-L-alanyl-gamma-D-glutamyl-L-lysine + D-Alanyl-D-alanine <=> ADP + Orthophosphate + UDPMurNAc(oyl-L-Ala-D-gamma-Glu-L-Lys-D-Ala-D-Ala) (R04573, EC 6.3.2.10). Catalysed by UDP-N-acetylmuramoyl-tripeptide--D-alanyl-D-alanine ligase: FFM81_006895.
  UDPMurNAc(oyl-L-Ala-D-gamma-Glu-L-Lys-D-Ala-D-Ala) <=> MurAc(oyl-L-Ala-D-gamma-Glu-L-Lys-D-Ala-D-Ala)-diphospho-undecaprenol. UDPMurNAc(oyl-L-Ala-D-gamma-Glu-L-Lys-D-Ala-D-Ala) + di-trans,poly-cis-Undecaprenyl phosphate <=> UMP + MurAc(oyl-L-Ala-D-gamma-Glu-L-Lys-D-Ala-D-Ala)-diphospho-undecaprenol (R05629, EC 2.7.8.13). Catalysed by phospho-N-acetylmuramoyl-pentapeptide-transferase: FFM81_006900.
  MurAc(oyl-L-Ala-D-gamma-Glu-L-Lys-D-Ala-D-Ala)-diphospho-undecaprenol <=> Undecaprenyl-diphospho-N-acetylmuramoyl-(N-acetylglucosamine)-L-alanyl-gamma-D-glutamyl-L-lysyl-D-alanyl-D-alanine. MurAc(oyl-L-Ala-D-gamma-Glu-L-Lys-D-Ala-D-Ala)-diphospho-undecaprenol + UDP-N-acetyl-alpha-D-glucosamine <=> Undecaprenyl-diphospho-N-acetylmuramoyl-(N-acetylglucosamine)-L-alanyl-gamma-D-glutamyl-L-lysyl-D-alanyl-D-alanine + UDP (R05662, EC 2.4.1.227). Catalysed by UDP-N-acetylglucosamine--N-acetylmuramyl-(pentapeptide) pyrophosphoryl-undecaprenol N-acetylglucosamine transferase: murG.
  XTP <=> Xanthosine 5'-phosphate. XTP + H2O <=> Xanthosine 5'-phosphate + Diphosphate (R02720, EC 3.6.1.66). Catalysed by XTP/dITP diphosphohydrolase: rdgB.
  5-Hydroxyindoleacetaldehyde <=> Serotonin. Serotonin + H2O + Oxygen <=> 5-Hydroxyindoleacetaldehyde + Ammonia + Hydrogen peroxide (R02908, EC 1.4.3.4). Catalysed by monoamine oxidase: FFM81_029835.
  Pantetheine <=> Pantetheine 4'-phosphate. ATP + Pantetheine <=> ADP + Pantetheine 4'-phosphate (R02971, EC 2.7.1.33). Catalysed by type I pantothenate kinase: FFM81_020930.
  UDP-N-acetylmuramoyl-L-alanine <=> UDP-N-acetylmuramate. ATP + UDP-N-acetylmuramate + L-Alanine <=> ADP + Orthophosphate + UDP-N-acetylmuramoyl-L-alanine (R03193, EC 6.3.2.8). Catalysed by UDP-N-acetylmuramate--alanine ligase: FFM81_006920.
  4-Trimethylammoniobutanal <=> 4-Trimethylammoniobutanoate. 4-Trimethylammoniobutanal + NAD+ + H2O <=> 4-Trimethylammoniobutanoate + NADH + H+ (R03283, EC 1.2.1.3). Catalysed by aldehyde dehydrogenase (NAD+): FFM81_022615, FFM81_025650, FFM81_025820.
  3-Hydroxyphenylacetate <=> 3,4-Dihydroxyphenylacetate. 3-Hydroxyphenylacetate + Oxygen + NADH + H+ <=> 3,4-Dihydroxyphenylacetate + NAD+ + H2O (R03299, EC 1.14.14.9). Catalysed by 4-hydroxyphenylacetate 3-monooxygenase: FFM81_027330.
  2-Carboxy-2,5-dihydro-5-oxofuran-2-acetate <=> 3-Carboxy-cis,cis-muconate (R03307, EC 5.5.1.2). Catalysed by 3-carboxy-cis,cis-muconate cycloisomerase: FFM81_030815.
  3-Carboxy-cis,cis-muconate <=> 3,4-Dihydroxybenzoate. 3,4-Dihydroxybenzoate + Oxygen <=> 3-Carboxy-cis,cis-muconate (R01631, EC 1.13.11.3). Catalysed by protocatechuate 3,4-dioxygenase, alpha subunit: pcaG (FFM81_030820); protocatechuate 3,4-dioxygenase, beta subunit: pcaH (FFM81_030825).
  L-Hydroxylysine <=> 5-Phosphooxy-L-lysine. GTP + L-Hydroxylysine <=> GDP + 5-Phosphooxy-L-lysine (R03378, EC 2.7.1.81). Catalysed by hydroxylysine kinase: FFM81_025660.
  2-Carboxy-2,5-dihydro-5-oxofuran-2-acetate <=> 2-Oxo-2,3-dihydrofuran-5-acetate. 2-Carboxy-2,5-dihydro-5-oxofuran-2-acetate <=> 2-Oxo-2,3-dihydrofuran-5-acetate + CO2 (R03470, EC 4.1.1.44). Catalysed by 4-carboxymuconolactone decarboxylase: pcaC (FFM81_030830).
  2',3'-Cyclic AMP <=> 3'-AMP. 2',3'-Cyclic AMP + H2O <=> 3'-AMP (R03537, EC 3.1.4.16). Catalysed by 2',3'-cyclic-nucleotide 2'-phosphodiesterase / 3'-nucleotidase: FFM81_012235; 2',3'-cyclic-nucleotide 2'-phosphodiesterase: FFM81_003615.
  3'-AMP <=> Adenosine. 3'-AMP + H2O <=> Adenosine + Orthophosphate (R01562, EC 3.1.3.6). Catalysed by 2',3'-cyclic-nucleotide 2'-phosphodiesterase / 3'-nucleotidase: FFM81_012235; 5'/3'-nucleotidase: surE.
  2',3'-Cyclic UMP <=> 3'-UMP. 2',3'-Cyclic UMP + H2O <=> 3'-UMP (R03538, EC 3.1.4.16). Catalysed by 2',3'-cyclic-nucleotide 2'-phosphodiesterase / 3'-nucleotidase: FFM81_012235; 2',3'-cyclic-nucleotide 2'-phosphodiesterase: FFM81_003615.
  3'-UMP <=> Uridine. 3'-UMP + H2O <=> Uridine + Orthophosphate (R01877, EC 3.1.3.6). Catalysed by 2',3'-cyclic-nucleotide 2'-phosphodiesterase / 3'-nucleotidase: FFM81_012235; 5'/3'-nucleotidase: surE.
  Carbamate <=> Carbamoyl phosphate. ATP + Carbamate <=> ADP + Carbamoyl phosphate (R01395, EC 2.7.2.2, 6.3.5.5). Catalysed by carbamate kinase: arcC; carbamoyl-phosphate synthase large subunit: carB; carbamoyl-phosphate synthase small subunit: carA.
  D-Allose 6-phosphate <=> D-Allulose 6-phosphate (R09030, EC 5.3.1.6). Catalysed by ribose 5-phosphate isomerase B: rpiB.
  L-Selenocysteine <=> L-Alanine + Hydrogen selenide. L-Selenocysteine + Reduced acceptor <=> Hydrogen selenide + L-Alanine + Acceptor (R03599, EC 4.4.1.16). Catalysed by cysteine desulfurase / selenocysteine lyase: FFM81_010060, FFM81_031330.
  2-Dehydro-3-deoxy-L-fuconate <=> L-Fuconate. L-Fuconate <=> 2-Dehydro-3-deoxy-L-fuconate + H2O (R03688, EC 4.2.1.68). Catalysed by L-fuconate dehydratase: FFM81_030315.
  Aminoacetone <=> Methylglyoxal. Aminoacetone + H2O + Oxygen <=> Methylglyoxal + Ammonia + Hydrogen peroxide (R02529, EC 1.4.3.4). Catalysed by monoamine oxidase: FFM81_029835.
  Phylloquinone <=> Phylloquinol. Phylloquinone + NADH + H+ <=> Phylloquinol + NAD+ (R03816, EC 1.6.5.2). Catalysed by NAD(P)H dehydrogenase (quinone): FFM81_019705, FFM81_025440; NAD(P)H dehydrogenase (quinone): FFM81_007325.
  Glutaminyl-tRNA <=> L-Glutamyl-tRNA(Gln). Glutaminyl-tRNA + L-Glutamate + Orthophosphate + ADP <=> L-Glutamyl-tRNA(Gln) + L-Glutamine + ATP + H2O (R03905, EC 6.3.5.7). Catalysed by aspartyl-tRNA(Asn)/glutamyl-tRNA(Gln) amidotransferase subunit A: gatA (FFM81_011770), FFM81_029240; aspartyl-tRNA(Asn)/glutamyl-tRNA(Gln) amidotransferase subunit B: gatB (FFM81_011720); aspartyl-tRNA(Asn)/glutamyl-tRNA(Gln) amidotransferase subunit C: gatC (FFM81_011775).
  2',3'-Cyclic CMP <=> 3'-CMP. 2',3'-Cyclic CMP + H2O <=> 3'-CMP (R03929, EC 3.1.4.16). Catalysed by 2',3'-cyclic-nucleotide 2'-phosphodiesterase / 3'-nucleotidase: FFM81_012235; 2',3'-cyclic-nucleotide 2'-phosphodiesterase: FFM81_003615.
  3'-CMP <=> Cytidine. 3'-CMP + H2O <=> Cytidine + Orthophosphate (R02370, EC 3.1.3.6). Catalysed by 2',3'-cyclic-nucleotide 2'-phosphodiesterase / 3'-nucleotidase: FFM81_012235; 5'/3'-nucleotidase: surE.
  3-Hydroxyisovaleryl-CoA <=> 3-Methylcrotonyl-CoA. 3-Hydroxyisovaleryl-CoA <=> 3-Methylcrotonyl-CoA + H2O (R04137, EC 4.2.1.17). Catalysed by enoyl-CoA hydratase: FFM81_019295; 3-hydroxyacyl-CoA dehydrogenase / enoyl-CoA hydratase / 3-hydroxybutyryl-CoA epimerase: FFM81_018175.
  Globoside <=> alpha-D-Galactosyl-(1->4)-beta-D-galactosyl-(1->4)-beta-D-glucosyl-(1<->1)-ceramide. alpha-D-Galactosyl-(1->4)-beta-D-galactosyl-(1->4)-beta-D-glucosyl-(1<->1)-ceramide + N-Acetyl-D-galactosamine <=> Globoside + H2O (R04184, EC 3.2.1.52). Catalysed by hexosaminidase: FFM81_002525, FFM81_029765.
  alpha-D-Galactosyl-(1->4)-beta-D-galactosyl-(1->4)-beta-D-glucosyl-(1<->1)-ceramide <=> Lactosylceramide. alpha-D-Galactosyl-(1->4)-beta-D-galactosyl-(1->4)-beta-D-glucosyl-(1<->1)-ceramide + H2O <=> D-Galactose + Lactosylceramide (R03618, EC 3.2.1.22). Catalysed by alpha-galactosidase: FFM81_031025, FFM81_031050.
  (2S,3S)-3-Hydroxy-2-methylbutanoyl-CoA <=> 2-Methylacetoacetyl-CoA. (2S,3S)-3-Hydroxy-2-methylbutanoyl-CoA + NAD+ <=> 2-Methylacetoacetyl-CoA + NADH + H+ (R04203, EC 1.1.1.35). Catalysed by 3-hydroxyacyl-CoA dehydrogenase / enoyl-CoA hydratase / 3-hydroxybutyryl-CoA epimerase: FFM81_018175.
  (2S,3S)-3-Hydroxy-2-methylbutanoyl-CoA <=> 2-Methylbut-2-enoyl-CoA. (2S,3S)-3-Hydroxy-2-methylbutanoyl-CoA <=> 2-Methylbut-2-enoyl-CoA + H2O (R04204, EC 4.2.1.17). Catalysed by enoyl-CoA hydratase: FFM81_019295; 3-hydroxyacyl-CoA dehydrogenase / enoyl-CoA hydratase / 3-hydroxybutyryl-CoA epimerase: FFM81_018175.
  2-Methylbut-2-enoyl-CoA <=> (S)-2-Methylbutanoyl-CoA. (S)-2-Methylbutanoyl-CoA + Acceptor <=> 2-Methylbut-2-enoyl-CoA + Reduced acceptor (R03172, EC 1.3.8.1, 1.3.8.7). Catalysed by butyryl-CoA dehydrogenase: FFM81_022670; acyl-CoA dehydrogenase: FFM81_000610, FFM81_022465.
  4-Hydroxyphenylethanol <=> 4-Hydroxyphenylacetaldehyde. 4-Hydroxyphenylethanol + NAD+ <=> 4-Hydroxyphenylacetaldehyde + NADH + H+ (R04304, EC 1.1.1.90). Catalysed by aryl-alcohol dehydrogenase: FFM81_024605.
  trans-3-Hydroxy-L-proline <=> 1-Pyrroline-2-carboxylate. trans-3-Hydroxy-L-proline <=> 1-Pyrroline-2-carboxylate + H2O (R04374, EC 4.2.1.77). Catalysed by trans-L-3-hydroxyproline dehydratase: FFM81_006675.
  O-1-Alk-1-enyl-2-acyl-sn-glycero-3-phosphoethanolamine <=> 2-Acyl-1-(1-alkenyl)-sn-glycero-3-phosphate. O-1-Alk-1-enyl-2-acyl-sn-glycero-3-phosphoethanolamine + H2O <=> 2-Acyl-1-(1-alkenyl)-sn-glycero-3-phosphate + Ethanolamine (R07385, EC 3.1.4.4). Catalysed by phospholipase D1/2: FFM81_023715.
  N-Acetyl-D-galactosaminyl-(N-acetylneuraminyl)-D-galactosyl-D-glucosylceramide <=> GM3. N-Acetyl-D-galactosaminyl-(N-acetylneuraminyl)-D-galactosyl-D-glucosylceramide + H2O <=> GM3 + N-Acetyl-D-galactosamine (R04586, EC 3.2.1.52). Catalysed by hexosaminidase: FFM81_002525, FFM81_029765.
  3-(3-Hydroxyphenyl)propanoic acid <=> 3-(2,3-Dihydroxyphenyl)propanoate. 3-(3-Hydroxyphenyl)propanoic acid + Oxygen + NADH + H+ <=> 3-(2,3-Dihydroxyphenyl)propanoate + H2O + NAD+ (R06786, EC 1.14.13.127). Catalysed by 3-(3-hydroxy-phenyl)propionate hydroxylase: FFM81_027500.
  Phenylpropanoate <=> cis-3-(Carboxy-ethyl)-3,5-cyclo-hexadiene-1,2-diol. Phenylpropanoate + Oxygen + NADH + H+ <=> cis-3-(Carboxy-ethyl)-3,5-cyclo-hexadiene-1,2-diol + NAD+ (R06782, EC 1.14.12.19). Catalysed by 3-phenylpropionate/trans-cinnamate dioxygenase ferredoxin reductase component: FFM81_007970, FFM81_014200, FFM81_027000, FFM81_030390; 3-phenylpropionate/trans-cinnamate dioxygenase ferredoxin component: FFM81_007975, FFM81_027025, FFM81_030395.
  5-Hydroxyindoleacetaldehyde <=> 5-Hydroxyindoleacetate. 5-Hydroxyindoleacetaldehyde + NAD+ + H2O <=> 5-Hydroxyindoleacetate + H+ + NADH (R04903, EC 1.2.1.3). Catalysed by aldehyde dehydrogenase (NAD+): FFM81_022615, FFM81_025650, FFM81_025820.
  5-Hydroxykynurenamine <=> 4,6-Dihydroxyquinoline. 5-Hydroxykynurenamine + H2O + Oxygen <=> 4,6-Dihydroxyquinoline + Ammonia + Hydrogen peroxide + H2O (R04908, EC 1.4.3.4). Catalysed by monoamine oxidase: FFM81_029835.
  L-Selenocystathionine <=> Selenohomocysteine. L-Selenocystathionine + H2O <=> Selenohomocysteine + Ammonia + Pyruvate (R04941, EC 4.4.1.13). Catalysed by cysteine-S-conjugate beta-lyase: FFM81_011520.
  Selenohomocysteine <=> L-Selenomethionine. Selenohomocysteine + 5-Methyltetrahydropteroyltri-L-glutamate <=> L-Selenomethionine + Tetrahydropteroyltri-L-glutamate (R09365, EC 2.1.1.13, 2.1.1.14). Catalysed by 5-methyltetrahydrofolate--homocysteine methyltransferase: metH; 5-methyltetrahydropteroyltriglutamate--homocysteine methyltransferase: metE.
  L-Selenomethionine <=> Methaneselenol. L-Selenomethionine + H2O <=> Methaneselenol + Ammonia + 2-Oxobutanoate (R04770, EC 4.4.1.11). Catalysed by methionine-gamma-lyase: FFM81_021705.
  L-Selenomethionine <=> Selenomethionyl-tRNA(Met). ATP + L-Selenomethionine + tRNA(Met) <=> AMP + Diphosphate + Selenomethionyl-tRNA(Met) (R04773, EC 6.1.1.10). Catalysed by methionyl-tRNA synthetase: FFM81_010580, FFM81_016375.
  GA2 <=> Lactosylceramide. GA2 + H2O <=> Lactosylceramide + N-Acetyl-D-galactosamine (R03492, EC 3.2.1.52). Catalysed by hexosaminidase: FFM81_002525, FFM81_029765.
  2',3'-Cyclic GMP <=> Guanosine 3'-phosphate. 2',3'-Cyclic GMP + H2O <=> Guanosine 3'-phosphate (R05135, EC 3.1.4.16). Catalysed by 2',3'-cyclic-nucleotide 2'-phosphodiesterase / 3'-nucleotidase: FFM81_012235; 2',3'-cyclic-nucleotide 2'-phosphodiesterase: FFM81_003615.
  Guanosine 3'-phosphate <=> Guanosine. Guanosine 3'-phosphate + H2O <=> Guanosine + Orthophosphate (R02148, EC 3.1.3.6). Catalysed by 2',3'-cyclic-nucleotide 2'-phosphodiesterase / 3'-nucleotidase: FFM81_012235; 5'/3'-nucleotidase: surE.
  trans-3-Chloroacrylic acid <=> trans-3-Chloroallyl aldehyde. trans-3-Chloroallyl aldehyde + H2O <=> trans-3-Chloroacrylic acid + 2 H+ (R05237, EC 1.2.1.3). Catalysed by aldehyde dehydrogenase (NAD+): FFM81_022615, FFM81_025650, FFM81_025820.
  trans-3-Chloroallyl aldehyde <=> trans-3-Chloro-2-propene-1-ol. trans-3-Chloro-2-propene-1-ol + NAD+ <=> trans-3-Chloroallyl aldehyde + NADH + H+ (R05233, EC 1.1.1.1). Catalysed by alcohol dehydrogenase: FFM81_006725, FFM81_008865, FFM81_015055; S-(hydroxymethyl)glutathione dehydrogenase / alcohol dehydrogenase: FFM81_010215, FFM81_024530.
  cis-3-Chloroacrylic acid <=> cis-3-Chloroallyl aldehyde. cis-3-Chloroallyl aldehyde + H2O <=> cis-3-Chloroacrylic acid + 2 H+ (R05238, EC 1.2.1.3). Catalysed by aldehyde dehydrogenase (NAD+): FFM81_022615, FFM81_025650, FFM81_025820.
  cis-3-Chloroallyl aldehyde <=> cis-3-Chloro-2-propene-1-ol. cis-3-Chloro-2-propene-1-ol + NAD+ <=> cis-3-Chloroallyl aldehyde + NADH + H+ (R05234, EC 1.1.1.1). Catalysed by alcohol dehydrogenase: FFM81_006725, FFM81_008865, FFM81_015055; S-(hydroxymethyl)glutathione dehydrogenase / alcohol dehydrogenase: FFM81_010215, FFM81_024530.
  Chloroacetic acid <=> Chloroacetaldehyde. Chloroacetaldehyde + NAD+ + H2O <=> Chloroacetic acid + NADH + H+ (R05286, EC 1.2.1.3). Catalysed by aldehyde dehydrogenase (NAD+): FFM81_022615, FFM81_025650, FFM81_025820.
  Chloroacetic acid <=> Glycolate. Chloroacetic acid + H2O <=> Glycolate + Hydrochloric acid (R05287, EC 3.8.1.2, 3.8.1.3). Catalysed by 2-haloacid dehalogenase: FFM81_016020, FFM81_022625, FFM81_025635, FFM81_025655, FFM81_026890; haloacetate dehalogenase: FFM81_023875.
  2-Chloromaleylacetate <=> 2-Maleylacetate. 2-Chloromaleylacetate + NADH <=> 2-Maleylacetate + NAD+ + Cl- (R05355, EC 1.3.1.32). Catalysed by maleylacetate reductase: FFM81_029535.
  cis-2-Chloro-4-carboxymethylenebut-2-en-1,4-olide <=> 2-Chloromaleylacetate. cis-2-Chloro-4-carboxymethylenebut-2-en-1,4-olide + H2O <=> 2-Chloromaleylacetate (R05511, EC 3.1.1.45). Catalysed by carboxymethylenebutenolidase: FFM81_029665.
  4-Chlorocatechol <=> 5-Chloro-2-hydroxymuconic semialdehyde. 4-Chlorocatechol + Oxygen <=> 5-Chloro-2-hydroxymuconic semialdehyde (R05406, EC 1.13.11.2). Catalysed by catechol 2,3-dioxygenase: FFM81_014885.
  Hydroxyatrazine <=> N-Isopropylammelide. Hydroxyatrazine + H2O <=> N-Isopropylammelide + Ethylamine (R05559, EC 3.5.4.43). Catalysed by hydroxydechloroatrazine ethylaminohydrolase: FFM81_022560.
  Biuret <=> Urea-1-carboxylate. Biuret + H2O <=> Urea-1-carboxylate + Ammonia (R05563, EC 3.5.1.84). Catalysed by biuret amidohydrolase: FFM81_025485, FFM81_025495.
  D-Galactarate <=> 5-Dehydro-4-deoxy-D-glucarate. D-Galactarate <=> 5-Dehydro-4-deoxy-D-glucarate + H2O (R05608, EC 4.2.1.42). Catalysed by L-talarate/galactarate dehydratase: FFM81_023785.
  Cobalt-precorrin 3 <=> Cobalt-precorrin 4. Cobalt-precorrin 3 + S-Adenosyl-L-methionine <=> Cobalt-precorrin 4 + S-Adenosyl-L-homocysteine (R05809, EC 2.1.1.131). Catalysed by precorrin-3B C17-methyltransferase / cobalt-factor III methyltransferase: FFM81_030430.
  L-Allothreonine <=> Glycine. L-Allothreonine <=> Glycine + Acetaldehyde (R06171, EC 4.1.2.48). Catalysed by threonine aldolase: FFM81_003155, ltaE.
  (R,R)-Tartaric acid <=> 2-Hydroxy-3-oxosuccinate. (R,R)-Tartaric acid + NAD+ <=> 2-Hydroxy-3-oxosuccinate + NADH + H+ (R06180, EC 1.1.1.93). Catalysed by tartrate dehydrogenase/decarboxylase / D-malate dehydrogenase: FFM81_021660, FFM81_024250.
  4-Fluorocatechol <=> 3-Fluoro-cis,cis-muconate. 4-Fluorocatechol + Oxygen <=> 3-Fluoro-cis,cis-muconate (R08115, EC 1.13.11.1). Catalysed by catechol 1,2-dioxygenase: FFM81_009825, FFM81_027315.
  3-Fluoro-cis,cis-muconate <=> 4-Fluoromuconolactone (R08116, EC 5.5.1.1). Catalysed by muconate cycloisomerase: FFM81_027310.
  4-Fluoromuconolactone <=> 2-Maleylacetate. 4-Fluoromuconolactone + H2O <=> 2-Maleylacetate + Hydrofluoric acid (R08121, EC 3.1.1.45). Catalysed by carboxymethylenebutenolidase: FFM81_029665.
  FADH2 <=> FAD. FADH2 + NAD+ <=> FAD + NADH + H+ (R09748, EC 1.5.1.36). Catalysed by flavin-dependent trigonelline monooxygenase, reductase component: FFM81_022960.
  1D-chiro-Inositol <=> 1-Keto-D-chiro-inositol. 1D-chiro-Inositol + NAD+ <=> 1-Keto-D-chiro-inositol + NADH + H+ (R09951, EC 1.1.1.369). Catalysed by myo-inositol 2-dehydrogenase / D-chiro-inositol 1-dehydrogenase: iolG.
  1-Keto-D-chiro-inositol <=> 2,4,6/3,5-Pentahydroxycyclohexanone (R09952, EC 5.3.99.11). Catalysed by 2-keto-myo-inositol isomerase: FFM81_030410.
  Linamarin <=> Acetone cyanohydrin. Linamarin + H2O <=> Acetone cyanohydrin + beta-D-Glucose (R10040, EC 3.2.1.21). Catalysed by beta-glucosidase: FFM81_025285; beta-glucosidase: FFM81_002760.
  2-Dehydro-3-deoxy-L-fuconate <=> 2,4-Diketo-3-deoxy-L-fuconate. 2-Dehydro-3-deoxy-L-fuconate + NAD+ <=> 2,4-Diketo-3-deoxy-L-fuconate + NADH + H+ (R10690, EC 1.1.1.434). Catalysed by 2-dehydro-3-deoxy-L-fuconate 4-dehydrogenase: FFM81_030320.
  (S)-2-Aminobutanoate <=> 2-Oxobutanoate. (S)-2-Aminobutanoate + 2-Oxoglutarate <=> 2-Oxobutanoate + L-Glutamate (R10991, EC 2.6.1.42). Catalysed by branched-chain amino acid aminotransferase: FFM81_007465, FFM81_015050.
  (S)-2-Aminobutanoate <=> gamma-L-Glutamyl-L-2-aminobutyrate. ATP + L-Glutamate + (S)-2-Aminobutanoate <=> ADP + Orthophosphate + gamma-L-Glutamyl-L-2-aminobutyrate (R10993, EC 6.3.2.2). Catalysed by glutamate---cysteine ligase: FFM81_017005.
  gamma-L-Glutamyl-L-2-aminobutyrate <=> Ophthalmate. ATP + gamma-L-Glutamyl-L-2-aminobutyrate + Glycine <=> ADP + Orthophosphate + Ophthalmate (R10994, EC 6.3.2.3). Catalysed by glutathione synthase: gshB.
  H. pylori KDO2-lipid IVA <=> Stearoyl-KDO2-lipid IVA. Octadecanoyl-[acyl-carrier protein] + H. pylori KDO2-lipid IVA <=> Stearoyl-KDO2-lipid IVA + Acyl-carrier protein (R12193, EC 2.3.1.-). Catalysed by Kdo2-lipid IVA lauroyltransferase/acyltransferase: FFM81_008870.
  Acyl-[acyl-carrier protein] <=> Acyl phosphate. Acyl-[acyl-carrier protein] + Orthophosphate <=> Acyl phosphate + Acyl-carrier protein (R12240, EC 2.3.1.274). Catalysed by phosphate acyltransferase: plsX (FFM81_013450).
  Daidzin <=> Daidzein. Daidzin + H2O <=> Daidzein + beta-D-Glucose (R13051, EC 3.2.1.21). Catalysed by beta-glucosidase: FFM81_025285; beta-glucosidase: FFM81_002760.
  Acyl-[acyl-carrier protein] + Malonyl-[acyl-carrier protein] <=> 3-Oxoacyl-[acyl-carrier protein] + CO2 + Acyl-carrier protein (R02768, EC 2.3.1.179, 2.3.1.41). Catalysed by 3-oxoacyl-[acyl-carrier-protein] synthase I: fabB; 3-oxoacyl-[acyl-carrier-protein] synthase II: FFM81_008855, FFM81_008860, fabF.
  Magnesium protoporphyrin monomethyl ester + S-Adenosyl-L-methionine + H2O <=> 13(1)-Hydroxy-magnesium-protoporphyrin IX 13-monomethyl ester + 5'-Deoxyadenosine + L-Methionine (R06268, EC 1.21.98.3). Catalysed by anaerobic magnesium-protoporphyrin IX monomethyl ester cyclase: bchE (FFM81_018950).
  13(1)-Hydroxy-magnesium-protoporphyrin IX 13-monomethyl ester + S-Adenosyl-L-methionine <=> 13(1)-Oxo-magnesium-protoporphyrin IX 13-monomethyl ester + 5'-Deoxyadenosine + L-Methionine (R06269, EC 1.21.98.3). Catalysed by anaerobic magnesium-protoporphyrin IX monomethyl ester cyclase: bchE.
  13(1)-Oxo-magnesium-protoporphyrin IX 13-monomethyl ester + S-Adenosyl-L-methionine <=> Divinylprotochlorophyllide + 5'-Deoxyadenosine + L-Methionine (R06270, EC 1.21.98.3). Catalysed by anaerobic magnesium-protoporphyrin IX monomethyl ester cyclase: bchE.

[Other genes on the map]
  ccoN (FFM81_032420): cytochrome-c oxidase, cbb3-type subunit I [K00404; EC 7.1.1.9]
  ccoO (FFM81_032425): cytochrome-c oxidase, cbb3-type subunit II [K00405]
  FFM81_026055: cytochrome c [K00406]
  ccoP (FFM81_032435): cytochrome-c oxidase, cbb3-type subunit III [K00406]
  FFM81_032430: cbb3-type cytochrome c oxidase subunit 3 [K00407]
  petA (FFM81_005960): ubiquinol-cytochrome c reductase iron-sulfur subunit [K00411; EC 7.1.1.8]
  FFM81_005965: cytochrome b N-terminal domain-containing protein [K00412]
  FFM81_005970: cytochrome c1 [K00413]
  cydX (FFM81_028735): cytochrome bd-I oxidase subunit CydX [K00424; EC 7.1.1.7]
  FFM81_016670: F0F1 ATP synthase subunit A [K02108]
  FFM81_016655: F0F1 ATP synthase subunit B [K02109]
  FFM81_016660: F0F1 ATP synthase subunit B [K02109]
  FFM81_016665: F0F1 ATP synthase subunit C [K02110]
  FFM81_001440: F0F1 ATP synthase subunit alpha [K02111; EC 7.1.2.2, 7.2.2.1]
  atpD (FFM81_001450): F0F1 ATP synthase subunit beta [K02112; EC 7.1.2.2, 7.2.2.1]
  FFM81_001435: F0F1 ATP synthase subunit delta [K02113]
  FFM81_001460: F0F1 ATP synthase subunit epsilon [K02114]
  FFM81_001445: F0F1 ATP synthase subunit gamma [K02115]
  FFM81_016250: cytochrome c oxidase assembly protein [K02258]
  ctaD (FFM81_008105): cytochrome c oxidase subunit I [K02274; EC 7.1.1.9]
  ctaD (FFM81_016265): cytochrome c oxidase subunit I [K02274; EC 7.1.1.9]
  ctaD (FFM81_026045): cytochrome c oxidase subunit I [K02274, K15408; EC 7.1.1.9, 7.1.1.9]
  FFM81_008100: cytochrome c oxidase subunit II [K02275; EC 7.1.1.9]
  coxB (FFM81_016270): cytochrome c oxidase subunit II [K02275; EC 7.1.1.9]
  coxB (FFM81_026050): cytochrome c oxidase subunit II [K02275; EC 7.1.1.9]
  FFM81_008110: cytochrome c oxidase subunit 3 [K02276; EC 7.1.1.9]
  FFM81_008115: cytochrome c oxidase subunit 3 [K02276; EC 7.1.1.9]
  FFM81_016245: cytochrome c oxidase subunit 3 [K02276; EC 7.1.1.9]
  FFM81_026040: cytochrome c oxidase subunit 3 [K02276; EC 7.1.1.9]
  FFM81_008120: cytochrome C oxidase subunit IV family protein [K02277; EC 7.1.1.9]
  cyoC (FFM81_030625): cytochrome o ubiquinol oxidase subunit III [K02299]
  cyoD (FFM81_030620): cytochrome o ubiquinol oxidase subunit IV [K02300]
  FFM81_016005: fucose dissimilation pathway protein FucU [K02431; EC 5.1.3.29]
  FFM81_018515: ribose ABC transporter [K02431; EC 5.1.3.29]
  FFM81_018680: transporter [K02431; EC 5.1.3.29]
  FFM81_028040: fucose-binding protein [K02431; EC 5.1.3.29]
  FFM81_031245: fucose-binding protein [K02431; EC 5.1.3.29]
  FFM81_028605: O-antigen ligase family protein [K02847; EC 2.4.99.26]
  FFM81_006885: penicillin-binding protein 2 [K03587; EC 3.4.16.4]
  mtgA (FFM81_000450): monofunctional biosynthetic peptidoglycan transglycosylase [K03814; EC 2.4.99.28]
  FFM81_000715: NAD(P)/FAD-dependent oxidoreductase [K03885; EC 1.6.5.9]
  FFM81_007365: NAD(P)/FAD-dependent oxidoreductase [K03885; EC 1.6.5.9]
  FFM81_026940: FAD-dependent oxidoreductase [K03885; EC 1.6.5.9]
  FFM81_005215: PBP1A family penicillin-binding protein [K05366; EC 2.4.99.28, 3.4.16.4]
  FFM81_012880: penicillin-binding protein 1A [K05366; EC 2.4.99.28, 3.4.16.4]
  FFM81_014745: PBP1A family penicillin-binding protein [K05366; EC 2.4.99.28, 3.4.16.4]
  FFM81_020360: penicillin-binding protein [K05366; EC 2.4.99.28, 3.4.16.4]
  pbpC (FFM81_030510): penicillin-binding protein 1C [K05367; EC 2.4.99.28]
  FFM81_009595: D-alanyl-D-alanine carboxypeptidase [K07258; EC 3.4.16.4]
  FFM81_010560: D-alanyl-D-alanine carboxypeptidase [K07258; EC 3.4.16.4]
  FFM81_016300: D-alanyl-D-alanine carboxypeptidase [K07258; EC 3.4.16.4]
  FFM81_008095: cytochrome c family protein [K08738]
  FFM81_020420: cytochrome c family protein [K08738]
  FFM81_026030: c-type cytochrome [K08738]
  FFM81_006625: AGE family epimerase/isomerase [K18479; EC 5.3.1.31]

Name of this pathway: Metabolic pathways - Rhizobium hidalgonense
KEGG pathway rhid01100

[Modules complete in this genome]
  Valine/isoleucine biosynthesis, pyruvate => valine / 2-oxobutanoate => isoleucine (M00019)
  Serine biosynthesis, glycerate-3P => serine (M00020)
  Cysteine biosynthesis, serine => cysteine (M00021)
  Shikimate pathway, phosphoenolpyruvate + erythrose-4P => chorismate (M00022)
  Tryptophan biosynthesis, chorismate => tryptophan (M00023)
  Phenylalanine biosynthesis, chorismate => phenylpyruvate => phenylalanine (M00024)
  Tetrahydrofolate biosynthesis, GTP => THF (M00126)
  Histidine biosynthesis, PRPP => histidine (M00026)
  Ornithine biosynthesis, glutamate => ornithine (M00028)
  Pyrimidine degradation, uracil => beta-alanine, thymine => 3-aminoisobutanoate (M00046)
  De novo purine biosynthesis, PRPP + glutamine => IMP (M00048)
  Adenine ribonucleotide biosynthesis, IMP => ADP,ATP (M00049)
  Guanine ribonucleotide biosynthesis, IMP => GDP,GTP (M00050)
  Pyrimidine ribonucleotide biosynthesis, UMP => UDP/UTP,CDP/CTP (M00052)
  Cytochrome c oxidase, cbb3-type (M00156)
  Polyamine biosynthesis, arginine => ornithine => putrescine (M00134)
  Deoxyribonucleotide biosynthesis, ADP/GDP/CDP/UDP => dATP/dGTP/dCTP/dUTP (M00053)
  Tyrosine biosynthesis, chorismate => arogenate => tyrosine (M00040)
  beta-Oxidation, acyl-CoA synthesis (M00086)
  C1-unit interconversion, prokaryotes (M00140)
  Cytochrome bd ubiquinol oxidase (M00153)
  Tyrosine degradation, tyrosine => homogentisate (M00044)
  Histidine degradation, histidine => N-formiminoglutamate => glutamate (M00045)
  NADH:quinone oxidoreductase, prokaryotes (M00144)
  Succinate dehydrogenase, prokaryotes (M00149)
  Citrate cycle, second carbon oxidation, 2-oxoglutarate => oxaloacetate (M00011)
  Glyoxylate cycle (M00012)
  Glycolysis, core module involving three-carbon compounds (M00002)
  Pentose phosphate pathway (Pentose phosphate cycle) (M00004)
  PRPP biosynthesis, ribose-5P => PRPP (M00005)
  Pentose phosphate pathway, oxidative phase, glucose-6P => ribulose-5P (M00006)
  NAD biosynthesis, aspartate => quinolinate => NAD (M00115)
  Glutathione biosynthesis, glutamate => glutathione (M00118)
  Pentose phosphate pathway, non-oxidative phase, fructose-6P => ribose-5P (M00007)
  Entner-Doudoroff pathway, glucose-6P => glyceraldehyde-3P + pyruvate (M00008)
  Proline biosynthesis, glutamate => proline (M00015)
  Lysine biosynthesis, succinyl-DAP pathway, aspartate => lysine (M00016)
  Threonine biosynthesis, aspartate => homoserine => threonine (M00018)
  Coenzyme A biosynthesis, pantothenate => CoA (M00120)
  Propanoyl-CoA metabolism, propanoyl-CoA => succinyl-CoA (M00741)
  Cytochrome bc1 complex respiratory unit (M00151)
  Cytochrome c oxidase, prokaryotes (M00155)
  UDP-Glc biosynthesis, Glc => UDP-Glc (M00549)
  Galactonate degradation, De Ley-Doudoroff pathway, galactonate => glycerate-3P (M00552)
  Betaine biosynthesis, choline => betaine (M00555)
  Glycine cleavage system (M00621)
  Assimilatory nitrate reduction, nitrate => ammonia (M00531)
  Trehalose biosynthesis, D-glucose-1P => trehalose (M00565)
  Isoleucine biosynthesis, threonine => 2-oxobutanoate => isoleucine (M00570)
  F-type ATPase, prokaryotes and chloroplasts (M00157)
  Leucine biosynthesis, 2-oxoisovalerate => 2-oxoisocaproate (M00432)
  Fatty acid biosynthesis, initiation (M00082)
  Fatty acid biosynthesis, elongation (M00083)
  Pyruvate oxidation, pyruvate => acetyl-CoA (M00307)
  Phosphatidylcholine (PC) biosynthesis, PE => PC (M00091)
  Phosphatidylethanolamine (PE) biosynthesis, PA => PS => PE (M00093)
  CAM (Crassulacean acid metabolism), light (M00169)
  Nitrogen fixation, nitrogen => ammonia (M00175)
  Arginine biosynthesis, ornithine => arginine (M00844)
  Glycogen degradation, glycogen => glucose-6P (M00855)
  dTDP-L-Rha biosynthesis, Glc-1P => dTDP-L-Rha (M00793)
  Glycogen biosynthesis, glucose-1P => glycogen/starch (M00854)
  Lipoic acid biosynthesis, plants and bacteria, octanoyl-ACP => dihydrolipoyl-E2/H (M00881)
  Molybdenum cofactor biosynthesis, GTP => molybdenum cofactor (M00880)
  Pyrimidine deoxyribonucleotide biosynthesis, UDP => dTTP (M00938)
  Proline degradation, proline => glutamate (M00970)
  Guanine ribonucleotide degradation, GMP => Urate (M00959)
  Cobalamin biosynthesis, aerobic, uroporphyrinogen III => precorrin 2 => cobyrinate a,c-diamide (M00925)
  UDP-GlcNAc biosynthesis, prokaryotes, Fru-6P => UDP-GlcNAc (M00909)
  Adenine ribonucleotide degradation, AMP => Urate (M00958)
  Ectoine degradation, ectoine => aspartate (M00919)
  Thiamine salvage pathway, HMP/HET => TMP (M00899)
  UDP-MurNAc biosynthesis, Fru-6P => UDP-MurNAc (M00995)
  GDP-L-Fuc biosynthesis, GDP-Man => GDP-L-Fuc (M01016)
  PreQ1 biosynthesis, GTP => 7-Aminomethyl-7-deazaguanine (M00988)
  UDP-Xyl/L-Ara biosynthesis, UDP-Glc => UDP-Xyl => UDP-L-Ala (M00997)
  UDP-GlcA/GalA biosynthesis, UDP-Glc => UDP-GlcA => UDP-GalA (M00999)
  GDP-D-Rha4N biosynthesis, Fru-6P => GDP-D-Rha4N (M01006)
  UDP-QuiNAc biosynthesis, UDP-GlcNAc => UDP-QuiNAc (M01009)
  GDP-Man biosynthesis, Fru-6P => GDP-Man (M01000)
  GDP-D-Rha biosynthesis, GDP-Man => GDP-D-Rha (M01018)

[Related pathways]
  Glycolysis / Gluconeogenesis; Citrate cycle (TCA cycle); Pentose phosphate pathway; Pentose and glucuronate interconversions; Fructose and mannose metabolism; Galactose metabolism; Ascorbate and aldarate metabolism; Fatty acid biosynthesis; Fatty acid degradation; Mycolic acid biosynthesis; Ubiquinone and other terpenoid-quinone biosynthesis; Oxidative phosphorylation; Arginine biosynthesis; Purine metabolism; Pyrimidine metabolism; Alanine, aspartate and glutamate metabolism; Glycine, serine and threonine metabolism; Monobactam biosynthesis; Cysteine and methionine metabolism; Valine, leucine and isoleucine degradation; Valine, leucine and isoleucine biosynthesis; Lysine biosynthesis; Lysine degradation; Penicillin and cephalosporin biosynthesis; Arginine and proline metabolism; Carbapenem biosynthesis; Histidine metabolism; Tyrosine metabolism; Phenylalanine metabolism; Chlorocyclohexane and chlorobenzene degradation; Benzoate degradation; Fluorobenzoate degradation; Tryptophan metabolism; Phenylalanine, tyrosine and tryptophan biosynthesis; Novobiocin biosynthesis; beta-Alanine metabolism; Taurine and hypotaurine metabolism; Phosphonate and phosphinate metabolism; Selenocompound metabolism; Cyanoamino acid metabolism; D-Amino acid metabolism; Glutathione metabolism; Starch and sucrose metabolism; Other glycan degradation; Amino sugar and nucleotide sugar metabolism; Streptomycin biosynthesis; Polyketide sugar unit biosynthesis; Acarbose and validamycin biosynthesis; Lipopolysaccharide biosynthesis; O-Antigen nucleotide sugar biosynthesis; Exopolysaccharide biosynthesis; Peptidoglycan biosynthesis; Teichoic acid biosynthesis; Glycerolipid metabolism; Inositol phosphate metabolism; Glycerophospholipid metabolism; Arabinogalactan biosynthesis - Mycobacterium; Sphingolipid metabolism; Pyruvate metabolism; Xylene degradation; Toluene degradation; Chloroalkane and chloroalkene degradation; Naphthalene degradation; Aminobenzoate degradation; Glyoxylate and dicarboxylate metabolism; Nitrotoluene degradation; Propanoate metabolism; Styrene degradation; Butanoate metabolism; C5-Branched dibasic acid metabolism; One carbon pool by folate; Methane metabolism; Carbon fixation by Calvin cycle; Other carbon fixation pathways; Thiamine metabolism; Riboflavin metabolism; Vitamin B6 metabolism; Nicotinate and nicotinamide metabolism; Pantothenate and CoA biosynthesis; Biotin metabolism; Lipoic acid metabolism; Folate biosynthesis; Atrazine degradation; Porphyrin metabolism; Terpenoid backbone biosynthesis; Limonene degradation; Carotenoid biosynthesis; Pinene, camphor and geraniol degradation; Nitrogen metabolism; Sulfur metabolism; Caprolactam degradation; Degradation of flavonoids; Biosynthesis of various alkaloids; Biosynthesis of various other secondary metabolites; Biosynthesis of various plant secondary metabolites; Biosynthesis of unsaturated fatty acids
